filtered-Reactions.tbl (DriesClose/Validation-PaRMMoSaHN): octanoyl-[acyl-carrier protein] biosynthesis (mitochondria, yeast)
Organism: an organism or community that the file does not name
23 reactions and 5 genes.

1. Tetradecanoyl-[acyl-carrier protein]:malonyl-[acyl-carrier-protein] C-acyltransferase (decarboxylating) (rxn05344_c0), EC 2.3.1.179, 2.3.1.41
   H+ + Myristoyl-ACP + Malonyl-acyl-carrierprotein- => CO2 + 3-oxohexadecanoyl-acp + ACP  (cytosol)
   Genes: HFBJIN_05810 or HFBJIN_05820 or HFBJIN_05830 or HFBJIN_20365

2. butyryl-[acyl-carrier protein]:malonyl-[acyl-carrier-protein] C-acyltransferase (decarboxylating) (rxn05346_c0), EC 2.3.1.179, 2.3.1.41
   H+ + Butyryl-ACP + Malonyl-acyl-carrierprotein- => CO2 + 3-Oxohexanoyl-[acp] + ACP  (cytosol)
   Genes: HFBJIN_05810 or HFBJIN_05820 or HFBJIN_05830 or HFBJIN_20365

3. Decanoyl-[acyl-carrier protein]:malonyl-[acyl-carrier-protein] C-acyltransferase (decarboxylating) (rxn05348_c0), EC 2.3.1.179, 2.3.1.41
   H+ + Decanoyl-ACP + Malonyl-acyl-carrierprotein- => CO2 + 3-oxododecanoyl-acp + ACP  (cytosol)
   Genes: HFBJIN_05810 or HFBJIN_05820 or HFBJIN_05830 or HFBJIN_20365

4. Octanoyl-[acyl-carrier protein]:malonyl-CoA C-acyltransferase(decarboxylating, oxoacyl- and enoyl-reducing and thioester-hydrolysing) (rxn05352_c0), EC 2.3.1.86, 2.3.1.85
   H+ + NADPH + (2E)-Octenoyl-[acp] => NADP + Octanoyl-ACP  (cytosol)
   Genes: HFBJIN_05815 or HFBJIN_05820

5. Octanoyl-[acyl-carrier protein]:malonyl-[acyl-carrier-protein] C-acyltransferase (decarboxylating) (rxn05343_c0), EC 2.3.1.179, 2.3.1.41
   H+ + Octanoyl-ACP + Malonyl-acyl-carrierprotein- => CO2 + 3-oxodecanoyl-acp + ACP  (cytosol)
   Genes: HFBJIN_05810 or HFBJIN_05820 or HFBJIN_05830 or HFBJIN_20365

6. Dodecanoyl-[acyl-carrier protein]: malonyl-CoA C-acyltransferase(decarboxylating, oxoacyl- and enoyl-reducing and thioester-hydrolysing) (rxn05355_c0), EC 2.3.1.86, 2.3.1.85
   H+ + NADPH + (2E)-Dodecenoyl-[acp] => NADP + Dodecanoyl-ACP  (cytosol)
   Genes: HFBJIN_05815 or HFBJIN_05820

7. dodecanoyl-[acyl-carrier-protein]:malonyl-[acyl-carrier-protein] C-acyltransferase (decarboxylating) (rxn05345_c0), EC 2.3.1.179, 2.3.1.41
   H+ + Dodecanoyl-ACP + Malonyl-acyl-carrierprotein- => CO2 + 3-oxotetradecanoyl-acp + ACP  (cytosol)
   Genes: HFBJIN_05810 or HFBJIN_05820 or HFBJIN_05830 or HFBJIN_20365

8. Hexanoyl-[acyl-carrier protein]:oxoacyl- and enoyl-reducing and thioester-hydrolysing) (rxn05357_c0), EC 2.3.1.86, 2.3.1.85
   H+ + NADPH + (2E)-Hexenoyl-[acp] => NADP + Hexanoyl-ACP  (cytosol)
   Genes: HFBJIN_05815 or HFBJIN_05820

9. hexanoyl-[acyl-carrier protein]:malonyl-[acyl-carrier-protein] C-acyltransferase (decarboxylating) (rxn05350_c0), EC 2.3.1.179, 2.3.1.41
   H+ + Hexanoyl-ACP + Malonyl-acyl-carrierprotein- => CO2 + 3-oxooctanoyl-acp + ACP  (cytosol)
   Genes: HFBJIN_05810 or HFBJIN_05820 or HFBJIN_05830 or HFBJIN_20365

10. Acyl-[acyl-carrier protein]:NADP+ oxidoreductase (A-specific) (rxn05995_c0), EC 1.3.1.10, 1.3.1.104, 1.3.1.39
   H+ + NADPH + trans-2,3-Dehydroacyl-[acyl-carrier protein] => NADP + Acyl-[acyl-carrier protein]  (cytosol)
   Genes: HFBJIN_05815

11. 3-oxoacyl-[acyl-carrier-protein] synthase (n-C12:1) (rxn07997_c0), EC 2.3.1.179, 2.3.1.41
   H+ + Malonyl-acyl-carrierprotein- + cis-dec-3-enoyl-[acyl-carrier protein] => CO2 + ACP + 3-oxo-cis-dodec-5-enoyl-[acyl-carrier protein]  (cytosol)
   Genes: HFBJIN_05830 or HFBJIN_20365

12. 3-oxoacyl-[acyl-carrier-protein] synthase (n-C14:1) (rxn07998_c0), EC 2.3.1.179, 2.3.1.41
   H+ + Malonyl-acyl-carrierprotein- + cis-dodec-5-enoyl-[acyl-carrier protein] => CO2 + ACP + 3-oxo-cis-myristol-7-eoyl-[acyl-carrier protein]  (cytosol)
   Genes: HFBJIN_05830 or HFBJIN_20365

13. 3-oxoacyl-[acyl-carrier-protein] synthase (n-C16:1) (rxn08000_c0), EC 2.3.1.179, 2.3.1.41
   H+ + Malonyl-acyl-carrierprotein- + Tetradecenoyl-ACP => CO2 + ACP + 3-oxo-cis-palm-9-eoyl-[acyl-carrier protein]  (cytosol)
   Genes: HFBJIN_05830 or HFBJIN_20365

14. 3-oxoacyl-[acyl-carrier-protein] synthase (n-C18:1) (rxn08002_c0), EC 2.3.1.179, 2.3.1.41
   H+ + Malonyl-acyl-carrierprotein- + Hexadecenoyl-ACP => CO2 + ACP + 3-oxo-cis-vacc-11-enoyl-[acyl-carrier protein]  (cytosol)
   Genes: HFBJIN_05830 or HFBJIN_20365

15. trans hexadecenoyl-[acp] reductase (NADPH, B-specific) (rxn08393_c0), EC 1.3.1.10, 1.3.1.104, 1.3.1.39
   H+ + NADPH + (2E)-Hexadecenoyl-[acp] <=> NADP + Palmitoyl-ACP  (cytosol)
   Genes: HFBJIN_05815

16. 3-oxoacyl-[acyl-carrier-protein] synthase (n-C18:0) (rxn08001_c0), EC 2.3.1.179, 2.3.1.41
   H+ + Malonyl-acyl-carrierprotein- + Palmitoyl-ACP => CO2 + ACP + 3-Oxooctadecanoyl-[acyl-carrier protein]  (cytosol)
   Genes: HFBJIN_05830 or HFBJIN_20365

17. b-ketoacyl synthetase (Iso-C14:0) (rxn13667_c0), EC 2.3.1.179, 2.3.1.41
   12 H+ + 8 NADPH + 4 Malonyl-acyl-carrierprotein- + Iso-C6:0 ACP => 4 H2O + 4 CO2 + 8 NADP + 4 ACP + Iso-C14:0 ACP  (cytosol)
   Genes: HFBJIN_05830 or HFBJIN_20365

18. b-ketoacyl synthetase (Iso-C15:0) (rxn13668_c0), EC 2.3.1.179, 2.3.1.41
   12 H+ + 8 NADPH + 4 Malonyl-acyl-carrierprotein- + Iso-C7:0 ACP => 4 H2O + 4 CO2 + 8 NADP + 4 ACP + iso-C15:0 ACP  (cytosol)
   Genes: HFBJIN_05830 or HFBJIN_20365

19. b-ketoacyl synthetase (C15:0) (rxn13669_c0), EC 2.3.1.179, 2.3.1.41
   15 H+ + 10 NADPH + 5 Malonyl-acyl-carrierprotein- + Fatty Acid (n-C5:0 ACP) => 5 H2O + 5 CO2 + 10 NADP + 5 ACP + pentadecanoyl-ACP (n-C15:0ACP)  (cytosol)
   Genes: HFBJIN_05830 or HFBJIN_20365

20. b-ketoacyl synthetase (Iso-C16:0) (rxn13671_c0), EC 2.3.1.179, 2.3.1.41
   15 H+ + 10 NADPH + 5 Malonyl-acyl-carrierprotein- + Iso-C6:0 ACP => 5 H2O + 5 CO2 + 10 NADP + 5 ACP + Iso-C16:0 ACP  (cytosol)
   Genes: HFBJIN_05830 or HFBJIN_20365

21. b-ketoacyl synthetase (C17:0) (rxn13673_c0), EC 2.3.1.179, 2.3.1.41
   18 H+ + 12 NADPH + 6 Malonyl-acyl-carrierprotein- + Fatty Acid (n-C5:0 ACP) => 6 H2O + 6 CO2 + 12 NADP + 6 ACP + heptadecanoyl-ACP (n-C17:0ACP)  (cytosol)
   Genes: HFBJIN_05830 or HFBJIN_20365

22. MALONYL-ACPDECARBOX-RXN (rxn27984_c0), EC 2.3.1.179, 2.3.1.41
   H+ + Malonyl-acyl-carrierprotein- => CO2 + Acetyl-ACP  (cytosol)
   Genes: HFBJIN_05830 or HFBJIN_20365

23. Acyl-[acyl-carrier-protein]:malonyl-[acyl-carrier-protein] C-acyltransferase (decarboxylating) (rxn05347_c0), EC 2.3.1.179, 2.3.1.41
   H+ + Malonyl-acyl-carrierprotein- + Acetyl-ACP => CO2 + Acetoacetyl-ACP + ACP  (cytosol)
   Genes: HFBJIN_05810 or HFBJIN_05820 or HFBJIN_05830 or HFBJIN_20365